A KEGG organism pathway
Organism: Prochlorococcus marinus MIT 9515 (Prokaryotes > Bacteria > Cyanobacteriota > Prochlorococcus)
The steps and any description are KEGG's general ones. This genome's genes are matched to them by orthology.

[Reactions]
- L-Tyrosine => L-Tyrosyl-tRNA(Tyr). ATP + L-Tyrosine + tRNA(Tyr) <=> AMP + Diphosphate + L-Tyrosyl-tRNA(Tyr) (R02918, EC 6.1.1.1). Catalysed by tyrosyl-tRNA synthetase: tyrS (P9515_14901).
- L-Alanine => L-Alanyl-tRNA. ATP + L-Alanine + tRNA(Ala) <=> AMP + Diphosphate + L-Alanyl-tRNA (R03038, EC 6.1.1.7). Catalysed by alanyl-tRNA synthetase: alaS (P9515_00511).
- L-Arginine => L-Arginyl-tRNA(Arg). ATP + L-Arginine + tRNA(Arg) <=> AMP + Diphosphate + L-Arginyl-tRNA(Arg) (R03646, EC 6.1.1.19). Catalysed by arginyl-tRNA synthetase: argS (P9515_02161).
- L-Asparaginyl-tRNA(Asn) => L-Aspartyl-tRNA(Asn). L-Asparaginyl-tRNA(Asn) + L-Glutamate + Orthophosphate + ADP <=> L-Aspartyl-tRNA(Asn) + L-Glutamine + ATP + H2O (R04212, EC 6.3.5.6). Catalysed by aspartyl-tRNA(Asn)/glutamyl-tRNA(Gln) amidotransferase subunit A: gatA (P9515_10291); aspartyl-tRNA(Asn)/glutamyl-tRNA(Gln) amidotransferase subunit B: gatB (P9515_00551); aspartyl-tRNA(Asn)/glutamyl-tRNA(Gln) amidotransferase subunit C: gatC (P9515_02671).
- L-Cysteine => L-Cysteinyl-tRNA(Cys). ATP + L-Cysteine + tRNA(Cys) <=> AMP + Diphosphate + L-Cysteinyl-tRNA(Cys) (R03650, EC 6.1.1.16). Catalysed by cysteinyl-tRNA synthetase: cysS (P9515_13051).
- Glutaminyl-tRNA => L-Glutamyl-tRNA(Gln). Glutaminyl-tRNA + L-Glutamate + Orthophosphate + ADP <=> L-Glutamyl-tRNA(Gln) + L-Glutamine + ATP + H2O (R03905, EC 6.3.5.7). Catalysed by aspartyl-tRNA(Asn)/glutamyl-tRNA(Gln) amidotransferase subunit A: gatA; aspartyl-tRNA(Asn)/glutamyl-tRNA(Gln) amidotransferase subunit B: gatB; aspartyl-tRNA(Asn)/glutamyl-tRNA(Gln) amidotransferase subunit C: gatC.
- Glycine => Glycyl-tRNA(Gly). ATP + Glycine + tRNA(Gly) <=> AMP + Diphosphate + Glycyl-tRNA(Gly) (R03654, EC 6.1.1.14). Catalysed by glycyl-tRNA synthetase alpha chain: glyQ (P9515_13351); glycyl-tRNA synthetase beta chain: glyS (P9515_08241).
- L-Histidine => L-Histidyl-tRNA(His). ATP + L-Histidine + tRNA(His) <=> AMP + Diphosphate + L-Histidyl-tRNA(His) (R03655, EC 6.1.1.21). Catalysed by histidyl-tRNA synthetase: hisS (P9515_06881).
- L-Isoleucine => L-Isoleucyl-tRNA(Ile). ATP + L-Isoleucine + tRNA(Ile) <=> AMP + Diphosphate + L-Isoleucyl-tRNA(Ile) (R03656, EC 6.1.1.5). Catalysed by isoleucyl-tRNA synthetase: ileS (P9515_02701).
- L-Leucine => L-Leucyl-tRNA. ATP + L-Leucine + tRNA(Leu) <=> AMP + Diphosphate + L-Leucyl-tRNA (R03657, EC 6.1.1.4). Catalysed by leucyl-tRNA synthetase: leuS (P9515_09711).
- L-Lysine => L-Lysyl-tRNA. ATP + L-Lysine + tRNA(Lys) <=> AMP + Diphosphate + L-Lysyl-tRNA (R03658, EC 6.1.1.6). Catalysed by lysyl-tRNA synthetase, class II: lysS (P9515_18071).
- L-Methionine => L-Methionyl-tRNA. ATP + L-Methionine + tRNA(Met) <=> AMP + Diphosphate + L-Methionyl-tRNA (R03659, EC 6.1.1.10). Catalysed by methionyl-tRNA synthetase: metG (P9515_09481).
- L-Methionyl-tRNA + 10-Formyltetrahydrofolate <=> Tetrahydrofolate + N-Formylmethionyl-tRNA (R03940, EC 2.1.2.9). Catalysed by methionyl-tRNA formyltransferase: fmt (P9515_09171).
- L-Phenylalanine => L-Phenylalanyl-tRNA(Phe). ATP + L-Phenylalanine + tRNA(Phe) <=> AMP + Diphosphate + L-Phenylalanyl-tRNA(Phe) (R03660, EC 6.1.1.20). Catalysed by phenylalanyl-tRNA synthetase alpha chain: pheS (P9515_14311); phenylalanyl-tRNA synthetase beta chain: pheT (P9515_09521).
- L-Proline => L-Prolyl-tRNA(Pro). ATP + L-Proline + tRNA(Pro) <=> AMP + Diphosphate + L-Prolyl-tRNA(Pro) (R03661, EC 6.1.1.15). Catalysed by prolyl-tRNA synthetase: proS (P9515_05721).
- L-Serine => L-Seryl-tRNA(Ser). ATP + L-Serine + tRNA(Ser) <=> AMP + Diphosphate + L-Seryl-tRNA(Ser) (R03662, EC 6.1.1.11). Catalysed by seryl-tRNA synthetase: serS (P9515_13601).
- L-Threonine => L-Threonyl-tRNA(Thr). ATP + L-Threonine + tRNA(Thr) <=> AMP + Diphosphate + L-Threonyl-tRNA(Thr) (R03663, EC 6.1.1.3). Catalysed by threonyl-tRNA synthetase: thrS (P9515_06621).
- L-Tryptophan => L-Tryptophanyl-tRNA(Trp). ATP + L-Tryptophan + tRNA(Trp) <=> AMP + Diphosphate + L-Tryptophanyl-tRNA(Trp) (R03664, EC 6.1.1.2). Catalysed by tryptophanyl-tRNA synthetase: trpS (P9515_06631).
- L-Valine => L-Valyl-tRNA(Val). ATP + L-Valine + tRNA(Val) <=> AMP + Diphosphate + L-Valyl-tRNA(Val) (R03665, EC 6.1.1.9). Catalysed by valyl-tRNA synthetase: valS (P9515_18731).
- L-Aspartate => L-Aspartyl-tRNA(Asp). tRNA(Asp) + L-Aspartate + ATP <=> L-Aspartyl-tRNA(Asp) + Diphosphate + AMP (R05577, EC 6.1.1.12). Catalysed by aspartyl-tRNA synthetase: aspS (P9515_18791).
- L-Glutamate => L-Glutamyl-tRNA(Glu). tRNA(Glu) + L-Glutamate + ATP <=> L-Glutamyl-tRNA(Glu) + Diphosphate + AMP (R05578, EC 6.1.1.17). Catalysed by glutamyl-tRNA synthetase: gltX (P9515_05371).
- L-Serine => L-Seryl-tRNA(Sec). ATP + L-Serine + tRNA(Sec) <=> AMP + Diphosphate + L-Seryl-tRNA(Sec) (R08218, EC 6.1.1.11). Catalysed by seryl-tRNA synthetase: serS.

[Other genes on the map]
- P9515_tRNA1309124: tRNA-Ala [K14218]
- P9515_tRNA1309140: tRNA-Ala [K14218]
- P9515_tRNA1309117: tRNA-Arg [K14219]
- P9515_tRNA1309121: tRNA-Arg [K14219]
- P9515_tRNA1309129: tRNA-Arg [K14219]
- P9515_tRNA1309135: tRNA-Arg [K14219]
- P9515_tRNA1309137: tRNA-Asn [K14220]
- P9515_tRNA1309111: tRNA-Asp [K14221]
- P9515_tRNA1309136: tRNA-Cys [K14222]
- P9515_tRNA1309134: tRNA-Gln [K14223]
- P9515_tRNA1309126: tRNA-Glu [K14224]
- P9515_tRNA1309120: tRNA-Gly [K14225]
- P9515_tRNA1309123: tRNA-Gly [K14225]
- P9515_tRNA1309131: tRNA-His [K14226]
- P9515_tRNA1309139: tRNA-Ile [K14227]
- P9515_tRNA1309118: tRNA-Leu [K14228]
- P9515_tRNA1309130: tRNA-Leu [K14228]
- P9515_tRNA1309138: tRNA-Leu [K14228]
- P9515_tRNA1309141: tRNA-Leu [K14228]
- P9515_tRNA1309127: tRNA-Lys [K14229]
- P9515_tRNA1309107: tRNA-Met [K14230]
- P9515_tRNA1309108: tRNA-Met [K14230]
- P9515_tRNA1309116: tRNA-Met [K14230]
- P9515_tRNA1309115: tRNA-Phe [K14231]
- P9515_tRNA1309128: tRNA-Pro [K14232]
- P9515_tRNA1309142: tRNA-Pro [K14232]
- P9515_tRNA1309106: tRNA-Ser [K14233]
- P9515_tRNA1309109: tRNA-Ser [K14233]
- P9515_tRNA1309122: tRNA-Ser [K14233]
- P9515_tRNA1309125: tRNA-Ser [K14233]
- P9515_tRNA1309113: tRNA-Thr [K14234]
- P9515_tRNA1309114: tRNA-Thr [K14234]
- P9515_tRNA1309133: tRNA-Thr [K14234]
- P9515_tRNA1309110: tRNA-Trp [K14235]
- P9515_tRNA1309112: tRNA-Tyr [K14236]
- P9515_tRNA1309119: tRNA-Val [K14237]
- P9515_tRNA1309132: tRNA-Val [K14237]

The pathway described above: Aminoacyl-tRNA biosynthesis - Prochlorococcus marinus MIT 9515
KEGG pathway pmc00970
Class: Genetic Information Processing > Translation
